Genome-scale model of Yarrowia lipolytica W29 (yhong075-sketch/iyali26_gem): Oxidative phosphorylation
Organism: Yarrowia lipolytica
12 reactions and 73 genes.

1. inorganic diphosphatase, EC 3.6.1.1
   H2O + diphosphate => 2 phosphate  (cytoplasm)
   Genes: YALI1_C16485g [YALI1C16485g] or COBRAProtein444 [YALI1F18105g]
   Rhea 24576, 24577; KEGG R00004; MetaNetX MNXR145285

2. inorganic diphosphatase, EC 3.6.1.1
   H2O + diphosphate => 2 phosphate  (mitochondria)
   Genes: YALI1_C16485g [YALI1C16485g] or COBRAProtein444 [YALI1F18105g]
   Rhea 24576, 24577; KEGG R00004; MetaNetX MNXR145285

3. NADH:ubiquinone oxidoreductase, EC 1.6.5.9
   NADH + ubiquinone-9 => NAD + ubiquinol-9  (mitochondria)
   Genes: NDH2 [YALI1F32476g]
   KEGG R02163; MetaNetX MNXR143480 Closed in the default model.

4. FAD:ubiquinone oxidoreductase, EC 1.3.8.6
   ubiquinone-9 + FADH2 => ubiquinol-9 + FAD  (mitochondria)
   Genes: COBRAProtein984 [YALI1F31153g]

5. NADH:ubiquinone oxidoreductase, EC 1.6.5.9, 1.6.99.3, 7.1.1.2
   NADH + ubiquinone-9 => NAD + ubiquinol-9  (mitochondria)
   Genes: COBRAProtein508 [YALI1A21711g] and COBRAProtein509 [YALI1B00908g] and YALI1_B19507g [YALI1B19507g] and YALI1_B26679g [YALI1B26679g] and YALI1_C04281g [YALI1C04281g] and COBRAProtein513 [YALI1D00766g] and YALI1_D06302g [YALI1D06302g] and YALI1_D07089g [YALI1D07089g] and YALI1_D09203g [YALI1D09203g] and YALI1_D18037g [YALI1D18037g] and YALI1_D24109g [YALI1D24109g] and COBRAProtein518 [YALI1D32550g] and COBRAProtein520 [YALI1E27218g] and COBRAProtein521 [YALI1E37603g] and YALI1_F01456g [YALI1F01456g] and COBRAProtein523 [YALI1F03371g] and YALI1_F09003g [YALI1F09003g] and YALI1_F22993g [YALI1F22993g] and COBRAProtein526 [YALI1F24343g] and COBRAProtein528 [YALI1M00056g] and COBRAProtein529 [YALI1M00064g] and COBRAProtein530 [YALI1M00296g] and COBRAProtein531 [YALI1M00335g] and COBRAProtein532 [YALI1M00338r] and COBRAProtein533 [YALI1M00458g] and COBRAProtein534 [YALIfMp29] and COBRAProtein519 [YALI1E06573g] and NDH2 [YALI1F32476g]
   KEGG R02163; MetaNetX MNXR143480

6. ATP synthase, EC 3.6.3.14, 7.1.2.2
   4 H+_p+1 [cytoplasm] + phosphate [mitochondria] + ADP [mitochondria] => H2O [mitochondria] + 4 H+_p+1 [mitochondria] + ATP [mitochondria]
   Genes: (COBRAProtein192 [YALI1M00260g] and COBRAProtein193 [YALI1M00267g] and COBRAProtein194 [YALI1M00318g] and COBRAProtein205 [YALI1F04433g] and COBRAProtein204 [YALI1F04110g] and COBRAProtein202 [YALI1D27826g] and COBRAProtein200 [YALI1D15734g] and COBRAProtein199 [YALI1D14639g] and COBRAProtein196 [YALI1B08885g] and COBRAProtein206 [YALI1F07384g] and COBRAProtein195 [YALI1B05364g] and COBRAProtein201 [YALI0D17490g] and COBRAProtein207 [YALI1F26967g] and COBRAProtein203 [YALI1E38131g]) or COBRAProtein198 [YALI1B28025g] or COBRAProtein197 [YALI1B15733g]
   MetaNetX MNXR153058

7. ferrocytochrome-c:hydrogen-peroxide oxidoreductase, EC 1.11.1.5
   2 ferrocytochrome c + hydrogen peroxide + 2 H+_p+1 => 2 ferricytochrome c + 2 H2O  (mitochondria)
   Genes: COBRAProtein2 [YALI1D11769g] and COBRAProtein312 [YALI1F27211g]
   KEGG R00017; MetaNetX MNXR151653

8. ubiquinol-9:cytochrome-c reductase (complex III), EC 7.1.1.8
   2 ferricytochrome c [mitochondria] + 1.5 H+_p+1 [mitochondria] + ubiquinol-9 [mitochondria] => 2 ferrocytochrome c [mitochondria] + 1.5 H+_p+1 [cytoplasm] + ubiquinone-9 [mitochondria]
   Genes: COBRAProtein324 [YALI1M00390g] and YALI1_A14736g [YALI1A14736g] and COBRAProtein330 [YALI1E40361g] and YALI1_A03322g [YALI1A03322g] and YALI1_F32010g [YALI1F32010g] and YALI1_B02487g [YALI1B02487g] and YALI1_C17100g [YALI1C17100g] and YALI1_F02758g [YALI1F02758g] and YALI1_A17570g [YALI1A17570g] and COBRAProtein332 [YALI1F12013g] and COBRAProtein2 [YALI1D11769g]

9. NADH dehydrogenase, cytosolic/mitochondrial, EC 1.6.5.9
   H+_p+1 [cytoplasm] + NADH [cytoplasm] + ubiquinone-9 [mitochondria] => NAD [cytoplasm] + ubiquinol-9 [mitochondria]
   Genes: NDH2 [YALI1F32476g]

10. ferrocytochrome-c:oxygen oxidoreductase, EC 1.9.3.1, 1.7.2.1
   4 ferrocytochrome c [mitochondria] + 6 H+_p+1 [mitochondria] + oxygen [mitochondria] => 4 ferricytochrome c [mitochondria] + 2 H+_p+1 [cytoplasm] + 2 H2O [mitochondria]
   Genes: YALI1_D23237g [YALI1D23237g] and COBRAProtein314 [YALI1M00325g] and COBRAProtein313 [YALI1M00277g] and COBRAProtein323 [YALI0F04114g] and YALI1_E23635g [YALI1E23635g] and YALI1_F04455g [YALI1F04455g] and COBRAProtein316 [YALI1E12730g] and YALI1_E19902g [YALI1E19902g] and YALI1_F06236g [YALI1F06236g] and COBRAProtein317 [YALI1E15606g] and COBRAProtein2 [YALI1D11769g] and YALI1_F05089g [YALI1F05089g]
   MetaNetX MNXR151780

11. Ferrocytochrome-c:oxygen oxidoreductase, EC 1.7.2.1, 1.9.3.1
   4 ferrocytochrome c + oxygen + 4 H+_p+1 => 4 ferricytochrome c + 2 H2O  (mitochondria)
   Genes: COBRAProtein1048 [YALI1M00131g] and cox1-i7 [YalifMp05] and cox1-i5 [YalifMp06]
   MetaNetX MNXR151780

12. NADH dehydrogenase (complex I), EC 1.6.5.3
   5 H+_p+1 [mitochondria] + NADH [mitochondria] + ubiquinone-9 [mitochondria] => 4 H+_p+1 [cytoplasm] + NAD [mitochondria] + ubiquinol-9 [mitochondria]